Glycolysis / Gluconeogenesis in Haloferax mediterranei (strain ATCC 33500 / DSM 1411 / JCM 8866 / NBRC 14739 / NCIMB 2177 / R-4)
Subsystem of Path2Models BMID000000142725, a genome-scale metabolic model of Haloferax mediterranei (strain ATCC 33500 / DSM 1411 / JCM 8866 / NBRC 14739 / NCIMB 2177 / R-4). It holds 34 reactions and 39 genes.
The model assigns no subsystems; reactions are grouped by the KEGG pathway of their KEGG reaction, so a group may be only a fragment of its pathway. Arrows are two-way because the pipeline did not curate directions.

1. D-fructose-1,6-bisphosphate D-glyceraldehyde-3-phosphate-lyase (glycerone-phosphate-forming), EC 4.1.2.13
   D-fructofuranose 1,6-bisphosphate(4-) <-> D-glyceraldehyde 3-phosphate + glycerone phosphate  (intracellular)
   Genes: HFX_RS03625 [HFX_0749] or fba [HFX_1558]
   KEGG R01068, R01070

2. D-glyceraldehyde-3-phosphate aldose-ketose-isomerase, EC 5.3.1.1
   glycerone phosphate <-> D-glyceraldehyde 3-phosphate  (intracellular)
   Genes: tpiA [HFX_1365]
   KEGG R01015

3. D-glyceraldehyde-3-phosphate:NAD+ oxidoreductase (phosphorylating), EC 1.2.1.12, 1.2.1.13, 1.2.1.59
   H(+) + NADH(2-) + 3-phosphonato-D-glyceroyl phosphate(4-) <-> D-glyceraldehyde 3-phosphate + NAD(+) + phosphate  (intracellular)
   Genes: HFX_RS02160 [HFX_0444] or gap [HFX_0447]
   KEGG R01061

4. D-glyceraldehyde-3-phosphate:NADP+ oxidoreductase (phosphorylating), EC 1.2.1.13, 1.2.1.59
   H(+) + 3-phosphonato-D-glyceroyl phosphate(4-) + NADPH <-> NADP(+) + D-glyceraldehyde 3-phosphate + phosphate  (intracellular)
   Genes: HFX_RS02160 [HFX_0444] or gap [HFX_0447]
   KEGG R01063

5. D-glyceraldehyde-3-phosphate:ferredoxin oxidoreductase, EC 1.2.7.5, 1.2.7.6
   2 H(+) + 3-phospho-D-glycerate + 2 reduced ferredoxin <-> 2 oxidized ferredoxin + H2O + D-glyceraldehyde 3-phosphate  (intracellular)
   Genes: HFX_RS13455 [HFX_2008] or HFX_RS12300 [HFX_2242]
   KEGG R07159

6. D-glyceraldehyde 3-phosphate:NADP+ oxidoreductase, EC 1.2.1.9
   H2O + NADP(+) + D-glyceraldehyde 3-phosphate <-> 2 H(+) + 3-phospho-D-glycerate + NADPH  (intracellular)
   Genes: HFX_RS13455 [HFX_2008] or HFX_RS12300 [HFX_2242]
   KEGG R01058

7. 2-Phospho-D-glycerate 2,3-phosphomutase, EC 5.4.2.1, 5.4.2.4
   3-phospho-D-glycerate <-> 2-phospho-D-glycerate  (intracellular)
   Genes: HFX_RS00590 [HFX_0123] or HFX_RS00930 [HFX_0188] or gpmI [HFX_2529]
   KEGG R01518

8. 2-phospho-D-glycerate hydro-lyase (phosphoenolpyruvate-forming), EC 4.2.1.11
   H2O + phosphoenolpyruvate <-> 2-phospho-D-glycerate  (intracellular)
   Genes: eno [HFX_2784]
   KEGG R00658

9. ATP:3-phospho-D-glycerate 1-phosphotransferase, EC 2.7.2.3
   3-phosphonato-D-glyceroyl phosphate(4-) + ADP <-> 3-phospho-D-glycerate + ATP  (intracellular)
   Genes: HFX_RS02170 [HFX_0446]
   KEGG R01512

10. pyruvate:ferredoxin 2-oxidoreductase (CoA-acetylating), EC 1.2.7.-, 1.2.7.1
   H(+) + CO(2) + reduced ferredoxin + acetyl-CoA(4-) <-> CoA + oxidized ferredoxin + pyruvate  (intracellular)
   Genes: HFX_RS12190 [HFX_2266] or pdhA [HFX_2952] or HFX_RS14480 [HFX_2953] or HFX_RS14485 [HFX_2954] or lpdA [HFX_2955] or HFX_RS16985 [HFX_6037] or pdhA [HFX_6038] or HFX_RS18870 [HFX_6465]
   KEGG R01196

11. pyruvate:thiamin diphosphate acetaldehydetransferase (decarboxylating), EC 1.2.4.1, 2.2.1.6, 4.1.1.1
   H(+) + H(+) + pyruvate + Thiamine diphosphate <-> CO(2) + 2-Hydroxyethyl-ThPP  (intracellular)
   Genes: HFX_RS12190 [HFX_2266] or pdhA [HFX_2952] or HFX_RS14480 [HFX_2953] or HFX_RS16985 [HFX_6037] or pdhA [HFX_6038] or ilvN [HFX_1571] or ilvB [HFX_1572] or HFX_RS16960 [HFX_6032] or HFX_RS14485 [HFX_2954] or lpdA [HFX_2955] or HFX_RS18870 [HFX_6465]
   KEGG R00014

12. R03270, EC 1.2.4.1
   H(+) + [Dihydrolipoyllysine-residue acetyltransferase] S-acetyldihydrolipoyllysine + Thiamine diphosphate <-> 2-Hydroxyethyl-ThPP + Enzyme N6-(lipoyl)lysine  (intracellular)
   Genes: HFX_RS12190 [HFX_2266] or pdhA [HFX_2952] or HFX_RS14480 [HFX_2953] or HFX_RS16985 [HFX_6037] or pdhA [HFX_6038] or HFX_RS14485 [HFX_2954] or lpdA [HFX_2955] or HFX_RS18870 [HFX_6465]
   KEGG R03270

13. enzyme N6-(dihydrolipoyl)lysine:NAD+ oxidoreductase, EC 1.8.1.4
   H(+) + NADH(2-) + Enzyme N6-(lipoyl)lysine <-> dihydrolipoylprotein + NAD(+)  (intracellular)
   Genes: lpdA [HFX_2955] or HFX_RS18870 [HFX_6465] or HFX_RS04170 [HFX_0861] or HFX_RS04175 [HFX_0862] or HFX_RS06690 [HFX_1370] or HFX_RS06695 [HFX_1371] or HFX_RS12190 [HFX_2266] or pdhA [HFX_2952] or HFX_RS14480 [HFX_2953] or HFX_RS14485 [HFX_2954] or HFX_RS16985 [HFX_6037] or pdhA [HFX_6038]
   KEGG R07618

14. acetyl-CoA:enzyme N6-(dihydrolipoyl)lysine S-acetyltransferase, EC 2.3.1.12
   dihydrolipoylprotein + acetyl-CoA(4-) <-> CoA + [Dihydrolipoyllysine-residue acetyltransferase] S-acetyldihydrolipoyllysine  (intracellular)
   Genes: HFX_RS14485 [HFX_2954] or HFX_RS12190 [HFX_2266] or pdhA [HFX_2952] or HFX_RS14480 [HFX_2953] or lpdA [HFX_2955] or HFX_RS16985 [HFX_6037] or pdhA [HFX_6038] or HFX_RS18870 [HFX_6465]
   KEGG R02569

15. ATP:oxaloacetate carboxy-lyase (transphosphorylating;phosphoenolpyruvate-forming), EC 4.1.1.49
   CO(2) + ADP + phosphoenolpyruvate <-> ATP + oxaloacetate  (intracellular)
   Genes: ppc [HFX_2637]
   KEGG R00341

16. GTP:oxaloacetate carboxy-lyase (adding GTP;phosphoenolpyruvate-forming), EC 4.1.1.32
   H(+) + oxaloacetate + GTP <-> CO(2) + GDP(2-) + phosphoenolpyruvate  (intracellular)
   Genes: ppc [HFX_2637]
   KEGG R00431

17. ITP:oxaloacetate carboxy-lyase (adding ITP; phosphoenolpyruvate-forming), EC 4.1.1.32, 4.1.1.49
   H(+) + CO(2) + phosphoenolpyruvate + IDP <-> ITP(3-) + oxaloacetate  (intracellular)
   Genes: ppc [HFX_2637]
   KEGG R00726

18. ATP:pyruvate 2-O-phosphotransferase, EC 2.7.1.40
   pyruvate + ATP <-> H(+) + ADP + phosphoenolpyruvate  (intracellular)
   Genes: pyk [HFX_0773] or ndk [HFX_2751] or ppsA [HFX_0782] or HFX_RS10140 [HFX_2676]
   KEGG R00200

19. D-Fructose-1,6-bisphosphate 1-phosphohydrolase, EC 3.1.3.11
   H2O + D-fructofuranose 1,6-bisphosphate(4-) <-> beta-D-fructofuranose 6-phosphate(2-) + phosphate  (intracellular)
   Genes: HFX_RS07395 [HFX_1512]
   KEGG R00762, R04780

20. alpha-D-Glucose 6-phosphate ketol-isomerase, EC 5.3.1.9
   beta-D-fructofuranose 6-phosphate(2-) <-> alpha-D-glucose 6-phosphate(2-)  (intracellular)
   Genes: HFX_RS13200 [HFX_2060]
   KEGG R02740

21. alpha-D-Glucose 1-phosphate 1,6-phosphomutase, EC 5.4.2.10, 5.4.2.2, 5.4.2.5, 5.4.2.6, 5.4.2.8
   alpha-D-glucose 6-phosphate(2-) <-> alpha-D-glucose 1-phosphate(2-)  (intracellular)
   Genes: glmM [HFX_2983]
   KEGG R00959

22. alpha-D-Glucose 6-phosphate ketol-isomerase, EC 5.1.3.15, 5.3.1.9
   alpha-D-glucose 6-phosphate(2-) <-> beta-D-glucose 6-phosphate(2-)  (intracellular)
   Genes: HFX_RS13200 [HFX_2060]
   KEGG R02739

23. D-glucose-6-phosphate aldose-ketose-isomerase, EC 5.3.1.9
   beta-D-fructofuranose 6-phosphate(2-) <-> beta-D-glucose 6-phosphate(2-)  (intracellular)
   Genes: HFX_RS13200 [HFX_2060]
   KEGG R00771, R03321

24. ATP:beta-D-glucose 6-phosphotransferase, EC 2.7.1.1, 2.7.1.2
   H(+) + beta-D-glucose 6-phosphate(2-) + ADP <-> beta-D-glucose + ATP  (intracellular)
   Genes: HFX_RS01795 [HFX_0370]
   KEGG R01600

25. Polyphosphate:D-glucose 6-phosphotransferase, EC 2.7.1.63
   beta-D-glucose + an oligophosphate <-> an oligophosphate + beta-D-glucose 6-phosphate(2-)  (intracellular)
   Genes: HFX_RS01795 [HFX_0370]
   KEGG R02187

26. Polyphosphate:D-glucose 6-phosphotransferase, EC 2.7.1.63
   an oligophosphate + alpha-D-glucose <-> an oligophosphate + alpha-D-glucose 6-phosphate(2-)  (intracellular)
   Genes: HFX_RS01795 [HFX_0370]
   KEGG R02189

27. ATP:alpha-D-glucose 6-phosphotransferase, EC 2.7.1.1, 2.7.1.2
   H(+) + alpha-D-glucose 6-phosphate(2-) + ADP <-> ATP + alpha-D-glucose  (intracellular)
   Genes: HFX_RS01795 [HFX_0370]
   KEGG R01786

28. alpha-D-Glucose 6-phosphate phosphohydrolase, EC 3.1.3.9
   H2O + alpha-D-glucose 6-phosphate(2-) <-> phosphate + alpha-D-glucose  (intracellular)
   Genes: HFX_RS01795 [HFX_0370]
   KEGG R01788

29. ADP:D-glucose 6-phosphotransferase, EC 2.7.1.147
   H(+) + AMP + alpha-D-glucose 6-phosphate(2-) <-> ADP + alpha-D-glucose  (intracellular)
   Genes: HFX_RS01795 [HFX_0370]
   KEGG R09085

30. ADP:D-glucose 6-phosphotransferase, EC 2.7.1.147
   H(+) + AMP + beta-D-glucose 6-phosphate(2-) <-> beta-D-glucose + ADP  (intracellular)
   Genes: HFX_RS01795 [HFX_0370]
   KEGG R09086

31. ATP:D-fructose-6-phosphate 1-phosphotransferase, EC 2.7.1.11
   H(+) + D-fructofuranose 1,6-bisphosphate(4-) + ADP <-> ATP + beta-D-fructofuranose 6-phosphate(2-)  (intracellular)
   Genes: HFX_RS07395 [HFX_1512]
   KEGG R00756, R04779

32. ADP:D-fructose-6-phosphate 1-phosphotransferase, EC 2.7.1.146
   H(+) + AMP + D-fructofuranose 1,6-bisphosphate(4-) <-> ADP + beta-D-fructofuranose 6-phosphate(2-)  (intracellular)
   Genes: HFX_RS07395 [HFX_1512]
   KEGG R05805, R09084

33. Acetate:CoA ligase (AMP-forming), EC 6.2.1.1
   diphosphate(3-) + AMP + acetyl-CoA(4-) <-> CoA + acetate + ATP  (intracellular)
   Genes: acs [HFX_0870] or HFX_RS06045 [HFX_1242] or HFX_RS08050 [HFX_1643] or HFX_RS12750 [HFX_2150] or acs [HFX_5131]
   KEGG R00235

34. Acetate:CoA ligase (ADP-forming), EC 6.2.1.13
   CoA + acetate + ATP <-> acetyl-CoA(4-) + ADP + phosphate  (intracellular)
   Genes: acs [HFX_0870] or HFX_RS06045 [HFX_1242] or HFX_RS08050 [HFX_1643] or HFX_RS12750 [HFX_2150] or acs [HFX_5131]
   KEGG R00229